One subsystem of 1343071.3 (emmamglass/ProbioticsAndWomensHealth), a genome-scale metabolic model of Acinetobacter nosocomialis M2: 8 reactions and 20 genes.
The model file names no subsystems; reactions are grouped by the subsystem or pathway that their identifiers have in BiGG, VMH, KEGG or MetaCyc, so a group may be only a fragment of its pathway.
Identifiers like ano:RR32_03520 are KEGG genes, often of other species, which seem to stand in for this genome's matching genes.

reaction | equation | compartment | EC | gene rule | PMID
Phosphoadenylyl-Sulfate Reductase (Thioredoxin) | 3-phosphoadenylylsulfate + trdrd ⇌ Adenosine 3-5-bisphosphate + Sulfite + trdox + H+ | cytosol | 1.8.4.8 | ano:RR32_03520 or mmyr:MXMO3_01509 | -
alkanesulfonate, reduced-FMN:oxygen oxidoreductase | Alkanesulfonate + O2 + FMNH2 ⇌ H2O + FMN + Sulfite + RCHO | cytosol | 1.14.14.5 | gbe:GbCGDNIH1_2420 or abal:ABLAC_37370 or pam:PANA_1376 or acc:BDGL_001166 or ano:RR32_00900 or toq:HCG51_03990 or acc:BDGL_001154 or bra:BRADO4512 or acc:BDGL_001183 or ret:RHE_PB00125 or acd:AOLE_09640 | -
thiosulfate:cyanide sulfurtranserase | HCN + H2S2O3 ⇌ Thiocyanate + H+ + Sulfite | cytosol | 2.8.1.1 | ano:RR32_00500 | -
3'-Phospho-5'-Adenylyl Sulfate 3'-Phosphohydrolase | H2O + 3-phosphoadenylylsulfate → Phosphate + APS | cytosol | 3.1.3.7 | ano:RR32_09910 | -
Amp,Sulfite:Acceptor Oxidoreductase (Adenosine-5'-Phosphosulfate-Forming) | APS + FADH2 → FAD + AMP + H+ + Sulfite | cytosol | 1.8.99.2 | dgi:Desgi_1511 or hals:D7D81_17750 | -
thiosulfate:6-decylubiquinone oxidoreductase | Decylubiquinone + 2 H2S2O3 ⇌ Decylubiquinol + Tetrathionate | cytosol | 1.8.5.2 | clg:Calag_1231 or hgi:ABY42_03635 | -
Methanethiol:oxygen oxidoreductase | H2O + O2 + MTTL → H2O2 + Formaldehyde + H+ + H2S | cytosol | 1.8.3.4 | - | -
hydrogen-sulfide:flavocytochrome c oxidoreductase | 2 Cytochrome c3+ + H2S ⇌ 2 Cytochrome c2+ + H+ + S | cytosol | 1.8.2.3 | metu:GNH96_09675 | -

Genes: ano:RR32_03520, mmyr:MXMO3_01509, gbe:GbCGDNIH1_2420, abal:ABLAC_37370, pam:PANA_1376, acc:BDGL_001166, ano:RR32_00900, toq:HCG51_03990, acc:BDGL_001154, bra:BRADO4512, acc:BDGL_001183, ret:RHE_PB00125, acd:AOLE_09640, metu:GNH96_09675, dgi:Desgi_1511, hals:D7D81_17750, ano:RR32_09910, ano:RR32_00500, clg:Calag_1231, hgi:ABY42_03635

Subsystem: Sulfur metabolism